# Bacterial chemotaxis - Bradyrhizobium brasilense 5G1B
KEGG pathway baut02030
Organism: Bradyrhizobium brasilense 5G1B (Prokaryotes > Bacteria > Alphaproteobacteria > Bradyrhizobium)
Derived from the reference map by orthology, which does not show that the pathway is active here.
Class: Cellular Processes > Cell motility

Interactions and regulation (reference wiring, genes placed by orthology)
QA635_02480 [cheA]/QA635_11760 [cheA] activates QA635_02490 [cheY]/QA635_11770 [cheY]/QA635_35915 [cheY] and QA635_11775 [cheB]/QA635_21945 [cheB]/QA635_21955 [cheBR] by phosphorylation.
QA635_11775 [cheB]/QA635_21945 [cheB]/QA635_21955 [cheBR] activates and inhibits QA635_02765 [mcp] group (QA635_02765 [mcp], QA635_03520 [mcp], QA635_04525 [mcp], QA635_05095 [mcp], QA635_07170 [mcp], QA635_23945 [mcp], QA635_25710 [mcp], QA635_28570 [mcp], QA635_28865 [mcp], QA635_35265 [mcp], QA635_37200 [mcp], QA635_37340 [mcp], QA635_37345 [mcp]) by demethylation.
QA635_02765 [mcp] group activates the complex of QA635_02485 [cheW]/QA635_11765 [cheW] + QA635_02480 [cheA]/QA635_11760 [cheA].
QA635_02490 [cheY]/QA635_11770 [cheY]/QA635_35915 [cheY] acts indirectly on the complex of fliN/QA635_19475 [fliN] + fliM + fliG.
The complex of fliN/QA635_19475 [fliN] + fliM + fliG acts indirectly on the complex of QA635_25670 [motA] + QA635_25665 [motB].
QA635_02495 [cheR]/QA635_11780 [cheR]/QA635_21955 [cheBR] activates and inhibits QA635_02765 [mcp] group by methylation.
QA635_36135 [cheZ] inhibits QA635_02490 [cheY]/QA635_11770 [cheY]/QA635_35915 [cheY] by dephosphorylation.
fliN/QA635_19475 [fliN] inhibits QA635_02490 [cheY]/QA635_11770 [cheY]/QA635_35915 [cheY] by dephosphorylation.
D-Ribose activates QA635_03710 [rbsB] group (QA635_03710 [rbsB], QA635_09495 [rbsB], QA635_09525 [rbsB], QA635_21045 [rbsB], QA635_26325 [rbsB], QA635_27290 [rbsB], QA635_31425 [rbsB]).

Genes
QA635_02765: methyl-accepting chemotaxis protein [K03406]
QA635_03520: methyl-accepting chemotaxis protein [K03406]
QA635_04525: methyl-accepting chemotaxis protein [K03406]
QA635_05095: methyl-accepting chemotaxis protein [K03406]
QA635_07170: methyl-accepting chemotaxis protein [K03406]
QA635_23945: HAMP domain-containing methyl-accepting chemotaxis protein [K03406]
QA635_25710: methyl-accepting chemotaxis protein [K03406]
QA635_28570: methyl-accepting chemotaxis protein [K03406]
QA635_28865: methyl-accepting chemotaxis protein [K03406]
QA635_35265: cache domain-containing protein [K03406]
QA635_37200: PAS domain-containing methyl-accepting chemotaxis protein [K03406]
QA635_37340: methyl-accepting chemotaxis protein [K03406]
QA635_37345: methyl-accepting chemotaxis protein [K03406]
QA635_03710: sugar ABC transporter substrate-binding protein [K10439]
QA635_09495: sugar-binding protein [K10439]
QA635_09525: sugar-binding protein [K10439]
QA635_21045: sugar ABC transporter substrate-binding protein [K10439]
QA635_26325: sugar ABC transporter substrate-binding protein [K10439]
QA635_27290: sugar ABC transporter substrate-binding protein [K10439]
QA635_31425: substrate-binding domain-containing protein [K10439]
QA635_02480: hybrid sensor histidine kinase/response regulator [K03407; EC 2.7.13.3]
QA635_11760: hybrid sensor histidine kinase/response regulator [K03407; EC 2.7.13.3]
QA635_02485: chemotaxis protein CheW [K03408]
QA635_11765: chemotaxis protein CheW [K03408]
QA635_02490: response regulator [K03413]
QA635_11770: response regulator [K03413]
QA635_35915: response regulator [K03413]
QA635_36135: protein phosphatase CheZ [K03414]
QA635_11775: chemotaxis response regulator protein-glutamate methylesterase [K03412; EC 3.1.1.61, 3.5.1.44]
QA635_21945: chemotaxis protein CheB [K03412; EC 3.1.1.61, 3.5.1.44]
QA635_21955: CheR family methyltransferase [K13924; EC 2.1.1.80, 3.1.1.61]
QA635_02495: protein-glutamate O-methyltransferase CheR [K00575; EC 2.1.1.80]
QA635_11780: protein-glutamate O-methyltransferase CheR [K00575; EC 2.1.1.80]
fliG (QA635_07390): flagellar motor switch protein FliG [K02410]
fliM (QA635_16290): flagellar motor switch protein FliM [K02416]
fliN (QA635_07380): flagellar motor switch protein FliN [K02417]
QA635_19475: FliM/FliN family flagellar motor switch protein [K02417]
QA635_25670: MotA/TolQ/ExbB proton channel family protein [K02556]
QA635_25665: flagellar motor protein MotB [K02557]
